1033730.6 (emmamglass/ProbioticsAndWomensHealth): Lysine degradation
Organism: Aeromicrobium massiliense JC14
3 reactions and 6 genes.
The model file names no subsystems; reactions are grouped by the subsystem or pathway that their identifiers have in BiGG, VMH, KEGG or MetaCyc, so a group may be only a fragment of its pathway.
Identifiers like aer:AERYTH_03420 are KEGG genes, often of other species, which seem to stand in for this genome's matching genes.

- 5-Oxopentanoate + H2O + NAD ⇌ Glutarate + NADH + 2 H+ in the cytosol. glutarate-semialdehyde:NAD+ oxidoreductase (EC 1.2.1.20), encoded by aer:AERYTH_03420 or aeb:C6I20_15740 or mcab:HXZ27_25760 or aer:AERYTH_03470.
- NADP + Butyryl-CoA ⇌ NADPH + H+ + Crotonyl-CoA in the cytosol. 3-hydroxyacyl CoA reductase (EC 1.3.1.38, 1.3.1.86), encoded by aez:C3E78_12365.
- NADPH + O2 + L-Lysine → N6-Hydroxy-L-lysine + H2O + NADP in the cytosol. L-lysine 6-monooxygenase (NADPH) (EC 1.14.13.59), encoded by lmoi:VV02_14845.